A KEGG organism pathway
Organism: Thiomicrolovo sulfuroxydans (Prokaryotes > Bacteria > Campylobacterota > Thiomicrolovo)
Derived from the reference map by orthology, which does not show that the pathway is active here.
Only part of this genome's gene assignments is listed here.

Reaction sequence 1 (genes listed for only part of it)
Step 1: Acetyl-CoA <=> Pyruvate. 2 Reduced ferredoxin + Acetyl-CoA + CO2 + 2 H+ <=> 2 Oxidized ferredoxin + Pyruvate + CoA (R01196, EC 1.2.7.1, 1.2.7.11). Catalysed by pyruvate ferredoxin oxidoreductase alpha subunit: LOH54_01005; pyruvate ferredoxin oxidoreductase beta subunit: LOH54_01010; pyruvate ferredoxin oxidoreductase delta subunit: LOH54_01000; pyruvate ferredoxin oxidoreductase gamma subunit: LOH54_00995; 2-oxoglutarate/2-oxoacid ferredoxin oxidoreductase subunit alpha: LOH54_06710, LOH54_09335; 2-oxoglutarate/2-oxoacid ferredoxin oxidoreductase subunit beta: LOH54_06705, LOH54_09330; pyruvate-ferredoxin/flavodoxin oxidoreductase: nifJ (LOH54_10445). Alternatively: Pyruvate + CoA + Oxidized flavodoxin <=> Acetyl-CoA + CO2 + Reduced flavodoxin (R10866, EC 1.2.8.1). Catalysed by pyruvate-ferredoxin/flavodoxin oxidoreductase: nifJ; pyruvate synthase (flavodoxin) subunit A: LOH54_01005; pyruvate synthase (flavodoxin) subunit B: LOH54_01010; pyruvate synthase (flavodoxin) subunit C: LOH54_00995; pyruvate synthase (flavodoxin) subunit D: LOH54_01000.
Step 2: Pyruvate => Phosphoenolpyruvate. ATP + Pyruvate + H2O <=> AMP + Phosphoenolpyruvate + Orthophosphate (R00199, EC 2.7.9.2). Catalysed by pyruvate, water dikinase: ppsA (LOH54_01610).
Step 3: Phosphoenolpyruvate => Oxaloacetate. Reaction R00345.
  Alternative to steps 2-3: Pyruvate => Oxaloacetate. ATP + Pyruvate + HCO3- <=> ADP + Orthophosphate + Oxaloacetate (R00344, EC 6.4.1.1). Catalysed by pyruvate carboxylase subunit A: LOH54_07555; pyruvate carboxylase subunit B: LOH54_03765.
Step 4: Oxaloacetate <=> (S)-Malate. (S)-Malate + NAD+ <=> Oxaloacetate + NADH + H+ (R00342, EC 1.1.1.37). Catalysed by malate dehydrogenase: mdh (LOH54_06740).
Step 5: (S)-Malate <=> Fumarate. (S)-Malate <=> Fumarate + H2O (R01082, EC 4.2.1.2). Catalysed by fumarate hydratase, class II: fumC (LOH54_06735).
Step 6: Fumarate <=> Succinate. Quinone + Succinate <=> Hydroquinone + Fumarate (R02164, EC 1.3.5.1). Catalysed by succinate dehydrogenase flavoprotein subunit: LOH54_00605, sdhA (LOH54_06260); succinate dehydrogenase iron-sulfur subunit: sdhB (LOH54_06255). Alternatively: Succinate + NAD+ <=> Fumarate + NADH + H+ (R00402, EC 1.3.1.6). Catalysed by NADH-dependent fumarate reductase subunit A: LOH54_07570.
Step 7: Succinate <=> Succinyl-CoA. ATP + Succinate + CoA <=> ADP + Orthophosphate + Succinyl-CoA (R00405, EC 6.2.1.5). Catalysed by succinyl-CoA synthetase alpha subunit: sucD (LOH54_06725); succinyl-CoA synthetase beta subunit: sucC (LOH54_06730).
Step 8: Succinyl-CoA <=> 2-Oxoglutarate. 2 Reduced ferredoxin + Succinyl-CoA + CO2 + 2 H+ <=> 2 Oxidized ferredoxin + 2-Oxoglutarate + CoA (R01197, EC 1.2.7.11, 1.2.7.3). Catalysed by 2-oxoglutarate/2-oxoacid ferredoxin oxidoreductase subunit alpha: LOH54_06710, LOH54_09335; 2-oxoglutarate/2-oxoacid ferredoxin oxidoreductase subunit beta: LOH54_06705, LOH54_09330; 2-oxoglutarate ferredoxin oxidoreductase subunit delta: LOH54_06715; 2-oxoglutarate ferredoxin oxidoreductase subunit gamma: LOH54_06700.
Step 9: 2-Oxoglutarate <=> Isocitrate. Isocitrate + NADP+ <=> 2-Oxoglutarate + CO2 + NADPH + H+ (R00267, EC 1.1.1.42). Catalysed by isocitrate dehydrogenase: LOH54_06745.
Step 10: Isocitrate => cis-Aconitate. Isocitrate <=> cis-Aconitate + H2O (R01900, EC 4.2.1.3). Catalysed by aconitate hydratase 2 / 2-methylisocitrate dehydratase: acnB (LOH54_05410).
Step 11: cis-Aconitate => Citrate. Citrate <=> cis-Aconitate + H2O (R01325, EC 4.2.1.3). Catalysed by aconitate hydratase 2 / 2-methylisocitrate dehydratase: acnB.
Step 12: Citrate => (3S)-Citryl-CoA. Reaction R01322.
Step 13: (3S)-Citryl-CoA => Oxaloacetate + Acetyl-CoA. Reaction R00354.
  Alternative to steps 12-13: Citrate <=> Acetyl-CoA. ATP + Citrate + CoA <=> ADP + Orthophosphate + Acetyl-CoA + Oxaloacetate (R00352, EC 2.3.3.8). Catalysed by ATP-citrate lyase alpha-subunit: LOH54_11085; ATP-citrate lyase beta-subunit: LOH54_11090.

Reaction sequence 2
Step 1: alpha-D-Glucose => alpha-D-Glucose 6-phosphate. ATP + alpha-D-Glucose <=> ADP + alpha-D-Glucose 6-phosphate (R01786, EC 2.7.1.2). Catalysed by glucokinase: glk (LOH54_03810).
Step 2: alpha-D-Glucose 6-phosphate <=> D-Fructose 6-phosphate (R13199, EC 5.3.1.9). Catalysed by glucose-6-phosphate isomerase: LOH54_06915.
Step 3: D-Fructose 6-phosphate => D-Fructose 1,6-bisphosphate. ATP + D-Fructose 6-phosphate <=> ADP + D-Fructose 1,6-bisphosphate (R00756, EC 2.7.1.11). Catalysed by 6-phosphofructokinase 1: LOH54_10450.
Step 4: D-Fructose 1,6-bisphosphate <=> Glycerone phosphate + D-Glyceraldehyde 3-phosphate (R01068, EC 4.1.2.13). Catalysed by fructose-bisphosphate aldolase, class II: fbaA (LOH54_07385).
Step 5: Glycerone phosphate <=> D-Glyceraldehyde 3-phosphate. D-Glyceraldehyde 3-phosphate <=> Glycerone phosphate (R01015, EC 5.3.1.1). Catalysed by triosephosphate isomerase (TIM): LOH54_02945.
Step 6: D-Glyceraldehyde 3-phosphate <=> 3-Phospho-D-glyceroyl phosphate. D-Glyceraldehyde 3-phosphate + Orthophosphate + NAD+ <=> 3-Phospho-D-glyceroyl phosphate + NADH + H+ (R01061, EC 1.2.1.12). Catalysed by glyceraldehyde 3-phosphate dehydrogenase (phosphorylating): gap (LOH54_10460).
Step 7: 3-Phospho-D-glyceroyl phosphate <=> 3-Phospho-D-glycerate. ATP + 3-Phospho-D-glycerate <=> ADP + 3-Phospho-D-glyceroyl phosphate (R01512, EC 2.7.2.3). Catalysed by phosphoglycerate kinase: LOH54_02940.
Step 8: 3-Phospho-D-glycerate <=> 2-Phospho-D-glycerate. 2-Phospho-D-glycerate <=> 3-Phospho-D-glycerate (R01518, EC 5.4.2.12). Catalysed by 2,3-bisphosphoglycerate-independent phosphoglycerate mutase: gpmI (LOH54_02295).
Step 9: 2-Phospho-D-glycerate <=> Phosphoenolpyruvate. 2-Phospho-D-glycerate <=> Phosphoenolpyruvate + H2O (R00658, EC 4.2.1.11). Catalysed by enolase 1/2/3: eno (LOH54_00880).
Step 10: Phosphoenolpyruvate => Pyruvate. ATP + Pyruvate <=> ADP + Phosphoenolpyruvate (R00200, EC 2.7.1.40). Catalysed by pyruvate kinase: pyk (LOH54_00050), LOH54_09045.

Reaction sequence 3
Step 1: D-Fructose 6-phosphate + D-Glyceraldehyde 3-phosphate <=> D-Erythrose 4-phosphate + D-Xylulose 5-phosphate (R01067, EC 2.2.1.1). Catalysed by transketolase: tkt (LOH54_11810).
Step 2: D-Erythrose 4-phosphate + D-Fructose 6-phosphate <=> Sedoheptulose 7-phosphate + D-Glyceraldehyde 3-phosphate. Sedoheptulose 7-phosphate + D-Glyceraldehyde 3-phosphate <=> D-Erythrose 4-phosphate + D-Fructose 6-phosphate (R08575, EC 2.2.1.2). Catalysed by transaldolase: LOH54_10985.
Step 3: Sedoheptulose 7-phosphate + D-Glyceraldehyde 3-phosphate <=> D-Ribose 5-phosphate + D-Xylulose 5-phosphate (R01641, EC 2.2.1.1). Catalysed by transketolase: tkt.
Step 4: D-Xylulose 5-phosphate <=> D-Ribulose 5-phosphate. D-Ribulose 5-phosphate <=> D-Xylulose 5-phosphate (R01529, EC 5.1.3.1). Catalysed by ribulose-phosphate 3-epimerase: rpe (LOH54_02330).
Step 5: D-Ribulose 5-phosphate <=> D-Ribose 5-phosphate. D-Ribose 5-phosphate <=> D-Ribulose 5-phosphate (R01056, EC 5.3.1.6). Catalysed by ribose 5-phosphate isomerase B: rpiB (LOH54_06335).

Reaction sequence 4
Step 1: beta-D-Glucose 6-phosphate => D-Glucono-1,5-lactone 6-phosphate. beta-D-Glucose 6-phosphate + NADP+ <=> D-Glucono-1,5-lactone 6-phosphate + NADPH + H+ (R02736, EC 1.1.1.363, 1.1.1.49). Catalysed by glucose-6-phosphate 1-dehydrogenase: zwf (LOH54_00055).
Step 2: D-Glucono-1,5-lactone 6-phosphate => 6-Phospho-D-gluconate. D-Glucono-1,5-lactone 6-phosphate + H2O <=> 6-Phospho-D-gluconate (R02035, EC 3.1.1.31). Catalysed by 6-phosphogluconolactonase: pgl (LOH54_00060); 6-phosphogluconolactonase: LOH54_08880.
Step 3: 6-Phospho-D-gluconate => 2-Dehydro-3-deoxy-6-phospho-D-gluconate. 6-Phospho-D-gluconate <=> 2-Dehydro-3-deoxy-6-phospho-D-gluconate + H2O (R02036, EC 4.2.1.12). Catalysed by phosphogluconate dehydratase: edd (LOH54_00065).
Step 4: 2-Dehydro-3-deoxy-6-phospho-D-gluconate <=> D-Glyceraldehyde 3-phosphate + Pyruvate (R05605, EC 4.1.2.14). Catalysed by 2-dehydro-3-deoxyphosphogluconate aldolase / (4S)-4-hydroxy-2-oxoglutarate aldolase: eda (LOH54_00070).

Reaction sequence 5
Step 1: Oxaloacetate + Acetyl-CoA <=> Citrate. Citrate + CoA <=> Acetyl-CoA + H2O + Oxaloacetate (R00351, EC 2.3.3.1). Catalysed by citrate synthase: LOH54_06680.
Step 2: Citrate => Isocitrate. Reaction R01325 (acnB), as in step 11 of reaction sequence 1. Then: Reaction R01900 (acnB), as in step 10 of reaction sequence 1. Alternatively: Citrate <=> Isocitrate (R01324, EC 4.2.1.3). Catalysed by aconitate hydratase 2 / 2-methylisocitrate dehydratase: acnB.
Step 3: Isocitrate => 2-Oxoglutarate. Isocitrate + NADP+ <=> Oxalosuccinate + NADPH + H+ (R01899, EC 1.1.1.42). Catalysed by isocitrate dehydrogenase: LOH54_06745. Then: Oxalosuccinate <=> 2-Oxoglutarate + CO2 (R00268, EC 1.1.1.42). Catalysed by isocitrate dehydrogenase: LOH54_06745. Alternatively: Reaction R00267 (LOH54_06745), as in step 9 of reaction sequence 1.

Reaction sequence 6
Step 1: L-Serine => O-Acetyl-L-serine. L-Serine + Acetyl-CoA <=> O-Acetyl-L-serine + CoA (R00586, EC 2.3.1.30). Catalysed by serine O-acetyltransferase: cysE (LOH54_05185).
Step 2: O-Acetyl-L-serine + Hydrogen sulfide => L-Cysteine. O-Acetyl-L-serine + Hydrogen sulfide <=> L-Cysteine + Acetate (R00897, EC 2.5.1.47). Catalysed by cysteine synthase: cysK (LOH54_02475), cysK (LOH54_12770).

Reaction sequence 7
Step 1: Acetyl-CoA <=> Acetyl phosphate. Acetyl-CoA + Orthophosphate <=> CoA + Acetyl phosphate (R00230, EC 2.3.1.8). Catalysed by phosphate acetyltransferase: pta (LOH54_00685).
Step 2: Acetyl phosphate <=> Acetate. ATP + Acetate <=> ADP + Acetyl phosphate (R00315, EC 2.7.2.1). Catalysed by acetate kinase: LOH54_00680.

Reaction sequence 8 (genes listed for only part of it)
Step 1: CO2 + D-Ribulose 1,5-bisphosphate => 3-Phospho-D-glycerate. Reaction R00024.
Step 2: 3-Phospho-D-glycerate <=> 3-Phospho-D-glyceroyl phosphate. Reaction R01512 (LOH54_02940), as in step 7 of reaction sequence 2.
Step 3: 3-Phospho-D-glyceroyl phosphate <=> D-Glyceraldehyde 3-phosphate. Reaction R01061 (gap), as in step 6 of reaction sequence 2.
Step 4: D-Glyceraldehyde 3-phosphate <=> Glycerone phosphate. Reaction R01015 (LOH54_02945), as in step 5 of reaction sequence 2.
Step 5: D-Glyceraldehyde 3-phosphate + Glycerone phosphate <=> D-Fructose 1,6-bisphosphate. Reaction R01068 (fbaA), as in step 4 of reaction sequence 2.
Step 6: D-Fructose 1,6-bisphosphate => D-Fructose 6-phosphate. D-Fructose 1,6-bisphosphate + H2O <=> D-Fructose 6-phosphate + Orthophosphate (R00762, EC 3.1.3.11). Catalysed by fructose-1,6-bisphosphatase I: LOH54_06630.
Step 7: D-Fructose 6-phosphate + D-Glyceraldehyde 3-phosphate <=> D-Erythrose 4-phosphate + D-Xylulose 5-phosphate. Reaction R01067 (tkt), as in step 1 of reaction sequence 3.
Step 8: D-Erythrose 4-phosphate + Glycerone phosphate => Sedoheptulose 1,7-bisphosphate. Sedoheptulose 1,7-bisphosphate <=> Glycerone phosphate + D-Erythrose 4-phosphate (R01829, EC 4.1.2.13). Catalysed by fructose-bisphosphate aldolase, class II: fbaA.
Step 9: From the product of step 7: D-Erythrose 4-phosphate + D-Fructose 6-phosphate <=> Sedoheptulose 7-phosphate + D-Glyceraldehyde 3-phosphate. Reaction R08575 (LOH54_10985), as in step 2 of reaction sequence 3.
Step 10: From the product of step 8: Sedoheptulose 1,7-bisphosphate => Sedoheptulose 7-phosphate. Reaction R01845.
Step 11: Sedoheptulose 7-phosphate + D-Glyceraldehyde 3-phosphate <=> D-Ribose 5-phosphate + D-Xylulose 5-phosphate. Reaction R01641 (tkt), as in step 3 of reaction sequence 3.
Step 12: D-Ribose 5-phosphate <=> D-Ribulose 5-phosphate. Reaction R01056 (rpiB), as in step 5 of reaction sequence 3.
Step 13: From the product of step 11: D-Xylulose 5-phosphate <=> D-Ribulose 5-phosphate. Reaction R01529 (rpe), as in step 4 of reaction sequence 3.
Step 14: D-Ribulose 5-phosphate => D-Ribulose 1,5-bisphosphate. Reaction R01523.

Reaction sequence 9 (genes listed for only part of it)
Step 1: 3-Phospho-D-glycerate => 3-Phosphonooxypyruvate. 3-Phospho-D-glycerate + NAD+ <=> 3-Phosphonooxypyruvate + NADH + H+ (R01513, EC 1.1.1.95). Catalysed by D-3-phosphoglycerate dehydrogenase / 2-oxoglutarate reductase: serA (LOH54_04840).
Step 2: 3-Phosphonooxypyruvate => O-Phospho-L-serine. Reaction R04173.
Step 3: O-Phospho-L-serine => L-Serine. O-Phospho-L-serine + H2O <=> L-Serine + Orthophosphate (R00582, EC 3.1.3.3). Catalysed by phosphoserine phosphatase: serB (LOH54_03345).

Further reactions
  Acetyl-CoA => Malonyl-CoA. ATP + Acetyl-CoA + HCO3- <=> ADP + Orthophosphate + Malonyl-CoA (R00742, EC 6.4.1.2). Catalysed by acetyl-CoA carboxylase, biotin carboxylase subunit: LOH54_12340; acetyl-CoA carboxylase carboxyl transferase subunit alpha: accA (LOH54_02315); acetyl-CoA carboxylase carboxyl transferase subunit beta: accD (LOH54_05670); acetyl-CoA carboxylase biotin carboxyl carrier protein: accB (LOH54_12335).
  Glycine => L-Serine. 5,10-Methylenetetrahydrofolate + Glycine + H2O <=> Tetrahydrofolate + L-Serine (R00945, EC 2.1.2.1). Catalysed by glycine hydroxymethyltransferase: LOH54_06990.
  D-Glycerate => 2-Phospho-D-glycerate. D-Glycerate + ATP <=> 2-Phospho-D-glycerate + ADP (R08572, EC 2.7.1.165). Catalysed by glycerate 2-kinase: LOH54_07980.
  beta-D-Glucose 6-phosphate => D-Glucono-1,5-lactone 6-phosphate. beta-D-Glucose 6-phosphate + NAD+ <=> D-Glucono-1,5-lactone 6-phosphate + NADH + H+ (R10907, EC 1.1.1.363). Catalysed by glucose-6-phosphate 1-dehydrogenase: zwf.
  Acetate => Acetyl-CoA. ATP + Acetate + CoA <=> AMP + Diphosphate + Acetyl-CoA (R00235, EC 6.2.1.1). Catalysed by acetyl-CoA synthetase: acs (LOH54_09500).
  CO2 => Formate. Formate + NADP+ <=> CO2 + NADPH + H+ (R00134, EC 1.17.1.10). Catalysed by formate dehydrogenase (NADP+) beta subunit: LOH54_11365.
  CO2 => Formate. CO2 + Hydrogen <=> Formate (R12754, EC 1.17.98.5). Catalysed by formate dehydrogenase (hydrogenase) / hydrogen-dependent carbon dioxide reductase: LOH54_11735.
  10-Formyltetrahydrofolate => 5,10-Methenyltetrahydrofolate. 5,10-Methenyltetrahydrofolate + H2O <=> 10-Formyltetrahydrofolate + H+ (R01655, EC 3.5.4.9). Catalysed by methylenetetrahydrofolate dehydrogenase (NADP+) / methenyltetrahydrofolate cyclohydrolase: folD (LOH54_06350).
  5,10-Methenyltetrahydrofolate => 5,10-Methylenetetrahydrofolate. 5,10-Methylenetetrahydrofolate + NADP+ <=> 5,10-Methenyltetrahydrofolate + NADPH (R01220, EC 1.5.1.5). Catalysed by methylenetetrahydrofolate dehydrogenase (NADP+) / methenyltetrahydrofolate cyclohydrolase: folD.
  5,10-Methylenetetrahydrofolate => 5-Methyltetrahydrofolate. 5-Methyltetrahydrofolate + NAD+ <=> 5,10-Methylenetetrahydrofolate + NADH + H+ (R07168, EC 1.5.1.54). Catalysed by methylenetetrahydrofolate reductase (NADH): LOH54_03340.
  Oxaloacetate => Phosphoenolpyruvate. ATP + Oxaloacetate <=> ADP + Phosphoenolpyruvate + CO2 (R00341, EC 4.1.1.49). Catalysed by phosphoenolpyruvate carboxykinase (ATP): pckA (LOH54_03090).
  (S)-Malate <=> Pyruvate + CO2. (S)-Malate + NADP+ <=> Pyruvate + CO2 + NADPH + H+ (R00216, EC 1.1.1.40). Catalysed by malate dehydrogenase (oxaloacetate-decarboxylating)(NADP+): LOH54_12375.
  D-Ribose 5-phosphate <=> 5-Phospho-alpha-D-ribose 1-diphosphate. ATP + D-Ribose 5-phosphate <=> AMP + 5-Phospho-alpha-D-ribose 1-diphosphate (R01049, EC 2.7.6.1). Catalysed by ribose-phosphate pyrophosphokinase: LOH54_08800.
  (Z)-But-2-ene-1,2,3-tricarboxylate <=> (2S,3R)-3-Hydroxybutane-1,2,3-tricarboxylate. (2S,3R)-3-Hydroxybutane-1,2,3-tricarboxylate <=> (Z)-But-2-ene-1,2,3-tricarboxylate + H2O (R04425, EC 4.2.1.99). Catalysed by aconitate hydratase 2 / 2-methylisocitrate dehydratase: acnB.
  alpha-D-Glucose 6-phosphate <=> beta-D-Fructose 6-phosphate (R02740, EC 5.3.1.9). Catalysed by glucose-6-phosphate isomerase: LOH54_06915.
  L-Serine => Ammonia + Pyruvate. L-Serine <=> Pyruvate + Ammonia (R00220, EC 4.3.1.19). Catalysed by threonine dehydratase: ilvA (LOH54_05145).

This pathway is Carbon metabolism - Thiomicrolovo sulfuroxydans.
KEGG pathway tsul01200
Class: Pathway map

Modules complete in this genome
  Cysteine biosynthesis, serine => cysteine (M00021)
  Citrate cycle, first carbon oxidation, oxaloacetate => 2-oxoglutarate (M00010)
  Citrate cycle, second carbon oxidation, 2-oxoglutarate => oxaloacetate (M00011)
  Glycolysis, core module involving three-carbon compounds (M00002)
  PRPP biosynthesis, ribose-5P => PRPP (M00005)
  Glycolysis (Embden-Meyerhof pathway), glucose => pyruvate (M00001)
  Pentose phosphate pathway, non-oxidative phase, fructose-6P => ribose-5P (M00007)
  Entner-Doudoroff pathway, glucose-6P => glyceraldehyde-3P + pyruvate (M00008)
  Reductive citrate cycle (Arnon-Buchanan cycle) (M00173)
  Phosphate acetyltransferase-acetate kinase pathway, acetyl-CoA => acetate (M00579)
  Pyruvate oxidation, pyruvate => acetyl-CoA (M00307)
